Pathway: Metabolic pathways - Escherichia coli O157:H7 TW14359 (EHEC) (part 4 of 10)
KEGG pathway etw01100
Organism: Escherichia coli O157:H7 TW14359 (EHEC) (Prokaryotes > Bacteria > Enterobacteria > Escherichia)
Genes are placed on KEGG's reference pathway by orthology. The organism may not use every step.

Tryptophan biosynthesis, chorismate => tryptophan (module M00023, complete in this genome):
(5) Indoleglycerol phosphate <=> L-Tryptophan. L-Serine + Indoleglycerol phosphate <=> L-Tryptophan + D-Glyceraldehyde 3-phosphate + H2O (R02722, EC 4.2.1.20). Catalysed by tryptophan synthase alpha chain: trpA (ECSP_1779); tryptophan synthase beta chain: trpB (ECSP_1780).

De novo pyrimidine biosynthesis, glutamine (+ PRPP) => UMP (module M00051, complete in this genome):
(1) L-Glutamine <=> Carbamoyl phosphate. 2 ATP + L-Glutamine + HCO3- + H2O <=> 2 ADP + Orthophosphate + L-Glutamate + Carbamoyl phosphate (R00575, EC 6.3.5.5). Catalysed by carbamoyl-phosphate synthase large subunit: carB (ECSP_0035); carbamoyl-phosphate synthase small subunit: carA (ECSP_0034).
(2) Carbamoyl phosphate <=> N-Carbamoyl-L-aspartate. Carbamoyl phosphate + L-Aspartate <=> Orthophosphate + N-Carbamoyl-L-aspartate (R01397, EC 2.1.3.2). Catalysed by aspartate carbamoyltransferase catalytic subunit: pyrB (ECSP_5347); aspartate carbamoyltransferase regulatory subunit: pyrI (ECSP_5346).
(3) N-Carbamoyl-L-aspartate <=> (S)-Dihydroorotate. (S)-Dihydroorotate + H2O <=> N-Carbamoyl-L-aspartate (R01993, EC 3.5.2.3). Catalysed by dihydroorotase: pyrC (ECSP_1363).
(4) (S)-Dihydroorotate <=> Orotate. (S)-Dihydroorotate + Quinone <=> Orotate + Hydroquinone (R01868, EC 1.3.5.2). Catalysed by dihydroorotate dehydrogenase: pyrD (ECSP_1051).
(5) Orotate + 5-Phospho-alpha-D-ribose 1-diphosphate <=> Orotidine 5'-phosphate. Orotidine 5'-phosphate + Diphosphate <=> Orotate + 5-Phospho-alpha-D-ribose 1-diphosphate (R01870, EC 2.4.2.10). Catalysed by orotate phosphoribosyltransferase: pyrE (ECSP_4636).
(6) Orotidine 5'-phosphate <=> UMP. Orotidine 5'-phosphate <=> UMP + CO2 (R00965, EC 4.1.1.23). Catalysed by orotidine-5'-phosphate decarboxylase: pyrF (ECSP_1801).

Glyoxylate cycle (module M00012, complete in this genome):
(1) Acetyl-CoA + Oxaloacetate <=> Citrate. Reaction R00351 (gltA, prpC), as in step 1 of module M00009.
(2) Citrate <=> cis-Aconitate. Reaction R01325 (acnB, acnA), as in step 2 of module M00009.
(3) cis-Aconitate <=> Isocitrate. Reaction R01900 (acnB, acnA), as in step 2 of module M00009.
(4) Isocitrate <=> Glyoxylate. Isocitrate <=> Succinate + Glyoxylate (R00479, EC 4.1.3.1). Catalysed by isocitrate/methylisocitrate lyase: aceA.
(5) Acetyl-CoA + Glyoxylate <=> (S)-Malate. (S)-Malate + CoA <=> Acetyl-CoA + H2O + Glyoxylate (R00472, EC 2.3.3.9). Catalysed by malate synthase: aceB (ECSP_5083).
(6) (S)-Malate <=> Oxaloacetate. Reaction R00342 (mdh), as in step 10 of module M00009.

Und-P-alpha-L-Ara4N biosynthesis, UDP-Glc => UDP-L-Ara4FN => Und-P-alpha-L-Ara4N (module M00761, complete in this genome):
(1) UDP-glucose <=> UDP-glucuronate. UDP-glucose + H2O + 2 NAD+ <=> UDP-glucuronate + 2 NADH + 2 H+ (R00286, EC 1.1.1.22). Catalysed by UDPglucose 6-dehydrogenase: ugd (ECSP_2779).
(2) UDP-glucuronate <=> UDP-L-Ara4O. UDP-glucuronate + NAD+ <=> UDP-L-Ara4O + CO2 + NADH + H+ (R07658, EC 1.1.1.305). Catalysed by UDP-4-amino-4-deoxy-L-arabinose formyltransferase / UDP-glucuronic acid dehydrogenase (UDP-4-keto-hexauronic acid decarboxylating): arnA (ECSP_3132).
(3) UDP-L-Ara4O <=> UDP-L-Ara4N. UDP-L-Ara4O + L-Glutamate <=> UDP-L-Ara4N + 2-Oxoglutarate (R07659, EC 2.6.1.87). Catalysed by UDP-4-amino-4-deoxy-L-arabinose-oxoglutarate aminotransferase: arnB (ECSP_3130).
(4) UDP-L-Ara4N <=> UDP-L-Ara4FN. 10-Formyltetrahydrofolate + UDP-L-Ara4N <=> Tetrahydrofolate + UDP-L-Ara4FN (R07660, EC 2.1.2.13). Catalysed by UDP-4-amino-4-deoxy-L-arabinose formyltransferase / UDP-glucuronic acid dehydrogenase (UDP-4-keto-hexauronic acid decarboxylating): arnA.
(5) UDP-L-Ara4FN <=> Undecaprenyl phosphate alpha-L-Ara4FN. UDP-L-Ara4FN + di-trans,poly-cis-Undecaprenyl phosphate <=> Undecaprenyl phosphate alpha-L-Ara4FN + UDP (R07661, EC 2.4.2.53). Catalysed by undecaprenyl-phosphate 4-deoxy-4-formamido-L-arabinose transferase: arnC (ECSP_3131).
(6) Undecaprenyl phosphate alpha-L-Ara4FN <=> Undecaprenyl phosphate alpha-L-Ara4N. Undecaprenyl phosphate alpha-L-Ara4FN + H2O <=> Undecaprenyl phosphate alpha-L-Ara4N + Formate (R07662, EC 3.5.1.-). Catalysed by undecaprenyl phosphate-alpha-L-ara4FN deformylase: yfbH (ECSP_3133).

Pyrimidine deoxyribonucleotide biosynthesis, UDP => dTTP (module M00938, complete in this genome):
(1) UDP <=> dUDP. Reaction R02018 (nrdA, nrdE, nrdB, nrdF), as in step 7 of module M00053.
(2) dUDP <=> dUTP. Reaction R02331 (ndk), as in step 8 of module M00053.
(3) dUTP <=> dUMP. dUTP + H2O <=> dUMP + Diphosphate (R02100, EC 3.6.1.23). Catalysed by dUTP diphosphatase: dut (ECSP_4634).
(4) dUMP <=> dTMP. dUMP + 5,10-Methylenetetrahydrofolate <=> Dihydrofolate + dTMP (R02101, EC 2.1.1.45). Catalysed by thymidylate synthase: thyA (ECSP_3779).
(5) dTMP <=> dTDP. ATP + dTMP <=> ADP + dTDP (R02094, EC 2.7.4.9). Catalysed by dTMP kinase: tmk (ECSP_1399).
(6) dTDP <=> dTTP. ATP + dTDP <=> ADP + dTTP (R02093, EC 2.7.4.6). Catalysed by nucleoside-diphosphate kinase: ndk.

Adenine ribonucleotide degradation, AMP => Urate (module M00958, complete in this genome):
(1) AMP <=> IMP. Reaction R00181. No gene is listed for this step.
(2) IMP <=> Inosine. IMP + H2O <=> Inosine + Orthophosphate (R01126, EC 3.1.3.5, 3.1.3.-). Catalysed by 5'-nucleotidase: nagD (ECSP_0722); 5'/3'-nucleotidase: surE (ECSP_3692); 5'-nucleotidase / UDP-sugar diphosphatase: ushA (ECSP_0547); GMP/IMP 5'-nucleotidase: yrfG (ECSP_4348).
(3) From the substrate of step 1: AMP <=> Adenosine. AMP + H2O <=> Adenosine + Orthophosphate (R00183, EC 3.1.3.5). Catalysed by 5'-nucleotidase: nagD; 5'/3'-nucleotidase: surE; 5'-nucleotidase / UDP-sugar diphosphatase: ushA.
(4) Adenosine <=> Inosine. Adenosine + H2O <=> Inosine + Ammonia (R01560, EC 3.5.4.4). Catalysed by adenosine deaminase: add (ECSP_2187); purine-nucleoside/S-methyl-5'-thioadenosine phosphorylase / adenosine deaminase: yfiH (ECSP_3540).
(5) Inosine <=> Hypoxanthine. Inosine + Orthophosphate <=> Hypoxanthine + alpha-D-Ribose 1-phosphate (R01863, EC 2.4.2.1). Catalysed by purine-nucleoside phosphorylase: deoD (ECSP_5467); purine-nucleoside/S-methyl-5'-thioadenosine phosphorylase / adenosine deaminase: yfiH; purine/pyrimidine-nucleoside phosphorylase: yaiE (ECSP_0453).
(6) Hypoxanthine <=> Xanthine. Hypoxanthine + NAD+ + H2O <=> Xanthine + NADH + H+ (R01768, EC 1.17.1.4). Catalysed by xanthine dehydrogenase molybdenum-binding subunit: xdhA (ECSP_3836); xanthine dehydrogenase YagR molybdenum-binding subunit: yagR (ECSP_0321); xanthine dehydrogenase YagS FAD-binding subunit: yagS (ECSP_0322); xanthine dehydrogenase FAD-binding subunit: xdhB (ECSP_3837); xanthine dehydrogenase iron-sulfur-binding subunit: xdhC (ECSP_3838); xanthine dehydrogenase YagT iron-sulfur-binding subunit: yagT (ECSP_0323).
(7) Xanthine <=> Urate. Xanthine + NAD+ + H2O <=> Urate + NADH + H+ (R02103, EC 1.17.1.4). Catalysed by xanthine dehydrogenase molybdenum-binding subunit: xdhA; xanthine dehydrogenase YagR molybdenum-binding subunit: yagR; xanthine dehydrogenase YagS FAD-binding subunit: yagS; xanthine dehydrogenase FAD-binding subunit: xdhB; xanthine dehydrogenase iron-sulfur-binding subunit: xdhC; xanthine dehydrogenase YagT iron-sulfur-binding subunit: yagT.

Ornithine biosynthesis, glutamate => ornithine (module M00028, complete in this genome):
(1) L-Glutamate <=> N-Acetyl-L-glutamate. Acetyl-CoA + L-Glutamate <=> CoA + N-Acetyl-L-glutamate (R00259, EC 2.3.1.1). Catalysed by amino-acid N-acetyltransferase: argA (ECSP_3770).
(2) N-Acetyl-L-glutamate <=> N-Acetyl-L-glutamate 5-phosphate. ATP + N-Acetyl-L-glutamate <=> ADP + N-Acetyl-L-glutamate 5-phosphate (R02649, EC 2.7.2.8). Catalysed by acetylglutamate kinase: argB (ECSP_5028).
(3) N-Acetyl-L-glutamate 5-phosphate <=> N-Acetyl-L-glutamate 5-semialdehyde. N-Acetyl-L-glutamate 5-semialdehyde + Orthophosphate + NADP+ <=> N-Acetyl-L-glutamate 5-phosphate + NADPH + H+ (R03443, EC 1.2.1.38). Catalysed by N-acetyl-gamma-glutamyl-phosphate reductase: argC (ECSP_5027).
(4) N-Acetyl-L-glutamate 5-semialdehyde <=> N-Acetylornithine. N-Acetylornithine + 2-Oxoglutarate <=> N-Acetyl-L-glutamate 5-semialdehyde + L-Glutamate (R02283, EC 2.6.1.11). Catalysed by acetylornithine/N-succinyldiaminopimelate aminotransferase: argD.
(5) N-Acetylornithine <=> L-Ornithine. N-Acetylornithine + H2O <=> Acetate + L-Ornithine (R00669, EC 3.5.1.16). Catalysed by acetylornithine deacetylase: argE (ECSP_5026).

Guanine ribonucleotide biosynthesis, IMP => GDP,GTP (module M00050, complete in this genome):
(1) IMP <=> Xanthosine 5'-phosphate. IMP + NAD+ + H2O <=> Xanthosine 5'-phosphate + NADH + H+ (R01130, EC 1.1.1.205). Catalysed by IMP dehydrogenase: guaB (ECSP_3448).
(2) Xanthosine 5'-phosphate <=> GMP. ATP + Xanthosine 5'-phosphate + Ammonia <=> AMP + Diphosphate + GMP (R01230, EC 6.3.5.2). Catalysed by GMP synthase (glutamine-hydrolysing): guaA (ECSP_3447). Alternatively: ATP + Xanthosine 5'-phosphate + L-Glutamine + H2O <=> AMP + Diphosphate + GMP + L-Glutamate (R01231, EC 6.3.5.2). Catalysed by GMP synthase (glutamine-hydrolysing): guaA.
(3) GMP <=> GDP. ATP + GMP <=> ADP + GDP (R00332, EC 2.7.4.8). Catalysed by guanylate kinase: gmk (ECSP_4642).
(4) GDP <=> GTP. ATP + GDP <=> ADP + GTP (R00330, EC 2.7.4.6). Catalysed by nucleoside-diphosphate kinase: ndk.

Pyrimidine ribonucleotide biosynthesis, UMP => UDP/UTP,CDP/CTP (module M00052, complete in this genome):
(1) UMP <=> UDP. ATP + UMP <=> ADP + UDP (R00158, EC 2.7.4.22). Catalysed by uridylate kinase: pyrH (ECSP_0170).
(2) UDP <=> UTP. ATP + UDP <=> ADP + UTP (R00156, EC 2.7.4.6). Catalysed by nucleoside-diphosphate kinase: ndk.
(3) UTP <=> CTP. ATP + UTP + Ammonia <=> ADP + Orthophosphate + CTP (R00571, EC 6.3.4.2). Catalysed by CTP synthase: pyrG (ECSP_3732). Alternatively: ATP + UTP + L-Glutamine + H2O <=> ADP + Orthophosphate + CTP + L-Glutamate (R00573, EC 6.3.4.2). Catalysed by CTP synthase: pyrG.
(4) CTP <=> CDP. ATP + CDP <=> ADP + CTP (R00570, EC 2.7.4.6). Catalysed by nucleoside-diphosphate kinase: ndk.

GABA biosynthesis, prokaryotes, putrescine => GABA (module M00136, complete in this genome):
(1) Putrescine <=> gamma-L-Glutamylputrescine. ATP + L-Glutamate + Putrescine <=> ADP + Orthophosphate + gamma-L-Glutamylputrescine (R07414, EC 6.3.1.11). Catalysed by gamma-glutamylputrescine synthase: puuA (ECSP_1822).
(2) gamma-L-Glutamylputrescine <=> gamma-Glutamyl-gamma-aminobutyraldehyde. gamma-L-Glutamylputrescine + H2O + Oxygen <=> gamma-Glutamyl-gamma-aminobutyraldehyde + Ammonia + Hydrogen peroxide (R07415, EC 1.4.3.-). Catalysed by gamma-glutamylputrescine oxidase: puuB (ECSP_1826).
(3) gamma-Glutamyl-gamma-aminobutyraldehyde <=> 4-(L-gamma-Glutamylamino)butanoate. gamma-Glutamyl-gamma-aminobutyraldehyde + NAD+ + H2O <=> 4-(L-gamma-Glutamylamino)butanoate + NADH + H+ (R07417, EC 1.2.1.99). Catalysed by 4-(gamma-glutamylamino)butanal dehydrogenase: puuC (ECSP_1825). Alternatively: gamma-Glutamyl-gamma-aminobutyraldehyde + NADP+ + H2O <=> 4-(L-gamma-Glutamylamino)butanoate + NADPH + H+ (R07418, EC 1.2.1.99). Catalysed by 4-(gamma-glutamylamino)butanal dehydrogenase: puuC.
(4) 4-(L-gamma-Glutamylamino)butanoate <=> 4-Aminobutanoate. 4-(L-gamma-Glutamylamino)butanoate + H2O <=> 4-Aminobutanoate + L-Glutamate (R07419, EC 3.5.1.94). Catalysed by gamma-glutamyl-gamma-aminobutyrate hydrolase: puuD (ECSP_1823).

Glucuronate degradation, glucuronate => pyruvate + glyceraldehyde-3P (module M00061, complete in this genome):
(1) D-Glucuronate <=> D-Fructuronate (R01482, EC 5.3.1.12). Catalysed by glucuronate isomerase: uxaC (ECSP_4066).
(2) D-Fructuronate <=> D-Mannonate. D-Mannonate + NAD+ <=> D-Fructuronate + NADH + H+ (R02454, EC 1.1.1.57). Catalysed by fructuronate reductase: ydfI (ECSP_2029), uxuB (ECSP_5407).
(3) D-Mannonate <=> 2-Dehydro-3-deoxy-D-gluconate. D-Mannonate <=> 2-Dehydro-3-deoxy-D-gluconate + H2O (R05606, EC 4.2.1.8). Catalysed by mannonate dehydratase: uxuA (ECSP_5406).
(4) 2-Dehydro-3-deoxy-D-gluconate <=> 2-Dehydro-3-deoxy-6-phospho-D-gluconate. ATP + 2-Dehydro-3-deoxy-D-gluconate <=> ADP + 2-Dehydro-3-deoxy-6-phospho-D-gluconate (R01541, EC 2.7.1.45). Catalysed by 2-dehydro-3-deoxygluconokinase: kdgK (ECSP_4516).
(5) 2-Dehydro-3-deoxy-6-phospho-D-gluconate <=> Pyruvate + D-Glyceraldehyde 3-phosphate. 2-Dehydro-3-deoxy-6-phospho-D-gluconate <=> D-Glyceraldehyde 3-phosphate + Pyruvate (R05605, EC 4.1.2.14). Catalysed by 2-dehydro-3-deoxyphosphogluconate aldolase / (4S)-4-hydroxy-2-oxoglutarate aldolase: eda (ECSP_2424).

ADP-LDmanHep biosynthesis, sedoheptulose-7P => ADP-LDmanHep (module M00064, complete in this genome):
(1) Sedoheptulose 7-phosphate <=> D-glycero-beta-D-manno-Heptose 7-phosphate (R05645, EC 5.3.1.28). Catalysed by D-sedoheptulose 7-phosphate isomerase: lpcA (ECSP_0254).
(2) D-glycero-beta-D-manno-Heptose 7-phosphate <=> D-glycero-beta-D-manno-Heptose 1,7-bisphosphate. ATP + D-glycero-beta-D-manno-Heptose 7-phosphate <=> ADP + D-glycero-beta-D-manno-Heptose 1,7-bisphosphate (R05646, EC 2.7.1.167). Catalysed by D-beta-D-heptose 7-phosphate kinase / D-beta-D-heptose 1-phosphate adenosyltransferase: rfaE (ECSP_4025).
(3) D-glycero-beta-D-manno-Heptose 1,7-bisphosphate <=> D-glycero-beta-D-manno-Heptose 1-phosphate. D-glycero-beta-D-manno-Heptose 1,7-bisphosphate + H2O <=> D-glycero-beta-D-manno-Heptose 1-phosphate + Orthophosphate (R05647, EC 3.1.3.82). Catalysed by D-glycero-D-manno-heptose 1,7-bisphosphate phosphatase: gmhB (ECSP_0199).
(4) D-glycero-beta-D-manno-Heptose 1-phosphate <=> ADP-D-glycero-beta-D-manno-heptose. ATP + D-glycero-beta-D-manno-Heptose 1-phosphate <=> Diphosphate + ADP-D-glycero-beta-D-manno-heptose (R05644, EC 2.7.7.70). Catalysed by D-beta-D-heptose 7-phosphate kinase / D-beta-D-heptose 1-phosphate adenosyltransferase: rfaE.
(5) ADP-D-glycero-beta-D-manno-heptose <=> ADP-L-glycero-beta-D-manno-heptose (R05176, EC 5.1.3.20). Catalysed by ADP-L-glycero-D-manno-heptose 6-epimerase: rfaD (ECSP_4616).

NAD biosynthesis, aspartate => quinolinate => NAD (module M00115, complete in this genome):
(1) L-Aspartate <=> Iminoaspartate. L-Aspartate + Oxygen <=> Iminoaspartate + Hydrogen peroxide (R00481, EC 1.4.3.16). Catalysed by L-aspartate oxidase: nadB (ECSP_3520).
(2) Iminoaspartate <=> Quinolinate. Quinolinate + 2 H2O + Orthophosphate <=> Iminoaspartate + Glycerone phosphate (R04292, EC 2.5.1.72). Catalysed by quinolinate synthase: nadA (ECSP_0802).
(3) Quinolinate <=> Nicotinate D-ribonucleotide. Nicotinate D-ribonucleotide + Diphosphate + CO2 <=> Quinolinate + 5-Phospho-alpha-D-ribose 1-diphosphate (R03348, EC 2.4.2.19). Catalysed by nicotinate-nucleotide pyrophosphorylase (carboxylating): nadC (ECSP_0110).
(4) Nicotinate D-ribonucleotide <=> Deamino-NAD+. ATP + Nicotinate D-ribonucleotide <=> Diphosphate + Deamino-NAD+ (R03005, EC 2.7.7.1, 2.7.7.18). Catalysed by nicotinate-nucleotide adenylyltransferase: nadD (ECSP_0692); HTH-type transcriptional regulator, transcriptional repressor of NAD biosynthesis genes: nadR (ECSP_5472).
(5) Deamino-NAD+ <=> NAD+. ATP + Deamino-NAD+ + Ammonia <=> AMP + Diphosphate + NAD+ (R00189, EC 6.3.1.5). Catalysed by NAD+ synthase: nadE (ECSP_2308).

Pantothenate biosynthesis, valine/L-aspartate => pantothenate (module M00119, complete in this genome):
(1) L-Valine <=> 3-Methyl-2-oxobutanoic acid. Reaction R01214 (ilvE), as in step 5 of module M00019.
(2) 3-Methyl-2-oxobutanoic acid <=> 2-Dehydropantoate. 5,10-Methylenetetrahydrofolate + 3-Methyl-2-oxobutanoic acid + H2O <=> Tetrahydrofolate + 2-Dehydropantoate (R01226, EC 2.1.2.11). Catalysed by 3-methyl-2-oxobutanoate hydroxymethyltransferase: panB (ECSP_0135).
(3) 2-Dehydropantoate <=> (R)-Pantoate. (R)-Pantoate + NADP+ <=> 2-Dehydropantoate + NADPH + H+ (R02472, EC 1.1.1.169). Catalysed by 2-dehydropantoate 2-reductase: panE (ECSP_0493).
(4) New starting compound: L-Aspartate <=> beta-Alanine. L-Aspartate <=> beta-Alanine + CO2 (R00489, EC 4.1.1.11, 4.1.1.15). Catalysed by aspartate 1-decarboxylase: panD (ECSP_0132); glutamate decarboxylase: gadB (ECSP_1978), gadA (ECSP_4507).
(5) (R)-Pantoate + beta-Alanine <=> Pantothenate. ATP + (R)-Pantoate + beta-Alanine <=> AMP + Diphosphate + Pantothenate (R02473, EC 6.3.2.1). Catalysed by pantoate--beta-alanine ligase: panC (ECSP_0134).

Coenzyme A biosynthesis, pantothenate => CoA (module M00120, complete in this genome):
(1) Pantothenate <=> D-4'-Phosphopantothenate. ATP + Pantothenate <=> ADP + D-4'-Phosphopantothenate (R03018, EC 2.7.1.33). Catalysed by type I pantothenate kinase: coaA (ECSP_5045).
(2) D-4'-Phosphopantothenate <=> (R)-4'-Phosphopantothenoyl-L-cysteine. CTP + D-4'-Phosphopantothenate + L-Cysteine <=> CMP + Diphosphate + (R)-4'-Phosphopantothenoyl-L-cysteine (R04231, EC 6.3.2.5). Catalysed by phosphopantothenoylcysteine decarboxylase / phosphopantothenate---cysteine ligase: dfp (ECSP_4633).
(3) (R)-4'-Phosphopantothenoyl-L-cysteine <=> Pantetheine 4'-phosphate. (R)-4'-Phosphopantothenoyl-L-cysteine <=> Pantetheine 4'-phosphate + CO2 (R03269, EC 4.1.1.36). Catalysed by phosphopantothenoylcysteine decarboxylase / phosphopantothenate---cysteine ligase: dfp.
(4) Pantetheine 4'-phosphate <=> Dephospho-CoA. ATP + Pantetheine 4'-phosphate <=> Diphosphate + Dephospho-CoA (R03035, EC 2.7.7.3). Catalysed by pantetheine-phosphate adenylyltransferase: coaD (ECSP_4628).
(5) Dephospho-CoA <=> CoA. ATP + Dephospho-CoA <=> ADP + CoA (R00130, EC 2.7.1.24). Catalysed by dephospho-CoA kinase: coaE (ECSP_0105).

Biotin biosynthesis, pimeloyl-ACP/CoA => biotin (module M00123, complete in this genome):
(1) Pimeloyl-[acyl-carrier protein] <=> 8-Amino-7-oxononanoate. Pimeloyl-[acyl-carrier protein] + L-Alanine <=> 8-Amino-7-oxononanoate + Acyl-carrier protein + CO2 (R10124, EC 2.3.1.47). Catalysed by 8-amino-7-oxononanoate synthase: bioF (ECSP_0872).
(2) New starting compound: Pimeloyl-CoA <=> 8-Amino-7-oxononanoate. Pimeloyl-CoA + L-Alanine <=> 8-Amino-7-oxononanoate + CoA + CO2 (R03210, EC 2.3.1.47). Catalysed by 8-amino-7-oxononanoate synthase: bioF.
(3) 8-Amino-7-oxononanoate <=> 7,8-Diaminononanoate. S-Adenosyl-L-methionine + 8-Amino-7-oxononanoate <=> S-Adenosyl-4-methylthio-2-oxobutanoate + 7,8-Diaminononanoate (R03231, EC 2.6.1.62). Catalysed by adenosylmethionine---8-amino-7-oxononanoate aminotransferase: bioA (ECSP_0870).
(4) 7,8-Diaminononanoate <=> Dethiobiotin. ATP + 7,8-Diaminononanoate + CO2 <=> ADP + Orthophosphate + Dethiobiotin (R03182, EC 6.3.3.3). Catalysed by dethiobiotin synthetase: bioD (ECSP_0874), ynfK (ECSP_2157).
(5) Dethiobiotin <=> Biotin. Dethiobiotin + Sulfur donor + 2 S-Adenosyl-L-methionine + 2 e- + 2 H+ <=> Biotin + 2 L-Methionine + 2 5'-Deoxyadenosine (R01078, EC 2.8.1.6). Catalysed by biotin synthase: bioB (ECSP_0871).

Ascorbate degradation, ascorbate => D-xylulose-5P (module M00550, complete in this genome):
(1) Ascorbate <=> L-Ascorbate 6-phosphate. Protein N(pi)-phospho-L-histidine + Ascorbate <=> Protein histidine + L-Ascorbate 6-phosphate (R07671, EC 2.7.1.194). Catalysed by ascorbate PTS system EIIA or EIIAB component: ulaC (ECSP_5295); ascorbate PTS system EIIB component: ECSP_0961, ulaB (ECSP_5294); ascorbate PTS system EIIC component: ECSP_0960, ulaA (ECSP_5293).
(2) L-Ascorbate 6-phosphate <=> 3-Dehydro-L-gulonate 6-phosphate. L-Ascorbate 6-phosphate + H2O <=> 3-Dehydro-L-gulonate 6-phosphate (R07677, EC 3.1.1.-). Catalysed by L-ascorbate 6-phosphate lactonase: ulaG (ECSP_5292).
(3) 3-Dehydro-L-gulonate 6-phosphate <=> L-Xylulose 5-phosphate. 3-Dehydro-L-gulonate 6-phosphate + H+ <=> L-Xylulose 5-phosphate + CO2 (R07125, EC 4.1.1.85). Catalysed by 3-dehydro-L-gulonate-6-phosphate decarboxylase: ulaD (ECSP_5296).
(4) L-Xylulose 5-phosphate <=> L-Ribulose 5-phosphate. L-Ribulose 5-phosphate <=> L-Xylulose 5-phosphate (R03244, EC 5.1.3.22). Catalysed by L-ribulose-5-phosphate 3-epimerase: ulaE (ECSP_5297).
(5) L-Ribulose 5-phosphate <=> D-Xylulose 5-phosphate (R05850, EC 5.1.3.4). Catalysed by L-ribulose-5-phosphate 4-epimerase: araD (ECSP_0065), ulaF (ECSP_5298).

Dissimilatory nitrate reduction, nitrate => ammonia (module M00530, complete in this genome):
(1) Nitrate <=> Nitrite. Nitrite + Acceptor + H2O <=> Nitrate + Reduced acceptor (R00798, EC 1.7.99.-). Catalysed by nitrate reductase / nitrite oxidoreductase, alpha subunit: narG (ECSP_1617), narZ (ECSP_1952); nitrate reductase / nitrite oxidoreductase, beta subunit: narH (ECSP_1618), narY (ECSP_1951); nitrate reductase gamma subunit: narI (ECSP_1620), narV (ECSP_1949); nitrate reductase (cytochrome): napA (ECSP_3085); nitrate reductase (cytochrome), electron transfer subunit: napB (ECSP_3082). Alternatively: Nitrate + Hydroquinone <=> Nitrite + Quinone + H2O (R09497, EC 1.7.5.1). Catalysed by nitrate reductase / nitrite oxidoreductase, alpha subunit: narG, narZ; nitrate reductase / nitrite oxidoreductase, beta subunit: narH, narY; nitrate reductase gamma subunit: narI, narV. Alternatively: 2 Ferrocytochrome + Nitrate <=> 2 Ferricytochrome + Nitrite + H2O (R03071, EC 1.9.6.1). Catalysed by nitrate reductase (cytochrome): napA.
(2) Nitrite <=> Ammonia. Ammonia + 3 NAD+ + 2 H2O <=> Nitrite + 3 NADH + 3 H+ (R00787, EC 1.7.1.15). Catalysed by nitrite reductase (NADH) large subunit: nirB (ECSP_4323); nitrite reductase (NADH) small subunit: nirD (ECSP_4324). Alternatively: Ammonia + 2 H2O + 6 Ferricytochrome c <=> Nitrite + 6 Ferrocytochrome c + 6 H+ (R05712, EC 1.7.2.2). Catalysed by nitrite reductase (cytochrome c-552): nrfA (ECSP_5167).

Galacturonate degradation, bacteria, galacturonate => pyruvate + glyceraldehyde-3P (module M00631, complete in this genome):
(1) D-Galacturonate <=> D-Tagaturonate (R01983, EC 5.3.1.12). Catalysed by glucuronate isomerase: uxaC.
(2) D-Tagaturonate <=> D-Altronate. D-Altronate + NAD+ <=> D-Tagaturonate + NADH + H+ (R02555, EC 1.1.1.58). Catalysed by tagaturonate reductase: uxaB (ECSP_2006).
(3) D-Altronate <=> 2-Dehydro-3-deoxy-D-gluconate. D-Altronate <=> 2-Dehydro-3-deoxy-D-gluconate + H2O (R01540, EC 4.2.1.7). Catalysed by altronate hydrolase: uxaA (ECSP_4065).
(4) 2-Dehydro-3-deoxy-D-gluconate <=> 2-Dehydro-3-deoxy-6-phospho-D-gluconate. Reaction R01541 (kdgK), as in step 4 of module M00061.
(5) 2-Dehydro-3-deoxy-6-phospho-D-gluconate <=> Pyruvate + D-Glyceraldehyde 3-phosphate. Reaction R05605 (eda), as in step 5 of module M00061.

Arginine succinyltransferase pathway, arginine => glutamate (module M00879, complete in this genome):
(1) L-Arginine <=> N2-Succinyl-L-arginine. Succinyl-CoA + L-Arginine <=> CoA + N2-Succinyl-L-arginine (R00832, EC 2.3.1.109). Catalysed by arginine N-succinyltransferase: astA (ECSP_2315).
(2) N2-Succinyl-L-arginine <=> N2-Succinyl-L-ornithine. N2-Succinyl-L-arginine + 2 H2O <=> N2-Succinyl-L-ornithine + CO2 + 2 Ammonia (R04189, EC 3.5.3.23). Catalysed by succinylarginine dihydrolase: astB (ECSP_2313).
(3) N2-Succinyl-L-ornithine <=> N-Succinyl-L-glutamate 5-semialdehyde. N2-Succinyl-L-ornithine + 2-Oxoglutarate <=> N-Succinyl-L-glutamate 5-semialdehyde + L-Glutamate (R04217, EC 2.6.1.81). Catalysed by succinylornithine aminotransferase: astC (ECSP_2316).
(4) N-Succinyl-L-glutamate 5-semialdehyde <=> N-Succinyl-L-glutamate. N-Succinyl-L-glutamate 5-semialdehyde + NAD+ + H2O <=> N-Succinyl-L-glutamate + NADH + H+ (R05049, EC 1.2.1.71). Catalysed by succinylglutamic semialdehyde dehydrogenase: astD (ECSP_2314).
(5) N-Succinyl-L-glutamate <=> L-Glutamate. N-Succinyl-L-glutamate + H2O <=> L-Glutamate + Succinate (R00411, EC 3.5.1.96). Catalysed by succinylglutamate desuccinylase: astE (ECSP_2312).

Molybdenum cofactor biosynthesis, GTP => molybdenum cofactor (module M00880, complete in this genome):
(1) GTP <=> (8S)-3',8-Cyclo-7,8-dihydroguanosine 5'-triphosphate. GTP + S-Adenosyl-L-methionine + Reduced acceptor <=> (8S)-3',8-Cyclo-7,8-dihydroguanosine 5'-triphosphate + 5'-Deoxyadenosine + L-Methionine + Acceptor (R09394, EC 4.1.99.22). Catalysed by GTP 3',8-cyclase: moaA (ECSP_0877).
(2) (8S)-3',8-Cyclo-7,8-dihydroguanosine 5'-triphosphate <=> Precursor Z. (8S)-3',8-Cyclo-7,8-dihydroguanosine 5'-triphosphate + H2O <=> Precursor Z + Diphosphate (R11372, EC 4.6.1.17). Catalysed by cyclic pyranopterin monophosphate synthase: moaC (ECSP_0879).
(3) Precursor Z <=> Molybdopterin. Precursor Z + 2 Thiocarboxy-[sulfur-carrier protein] <=> Molybdopterin + 2 Sulfur-carrier protein (R09395, EC 2.8.1.12). Catalysed by molybdopterin synthase catalytic subunit: moaE (ECSP_0881).
(4) Molybdopterin <=> Adenylated molybdopterin. ATP + Molybdopterin <=> Diphosphate + Adenylated molybdopterin (R09726, EC 2.7.7.75). Catalysed by molybdopterin adenylyltransferase: moaB (ECSP_0878); molybdopterin adenylyltransferase: mog (ECSP_0009).
(5) Adenylated molybdopterin <=> Molybdoenzyme molybdenum cofactor. Adenylated molybdopterin + Molybdate <=> Molybdoenzyme molybdenum cofactor + AMP + H2O (R09735, EC 2.10.1.1). Catalysed by molybdopterin molybdotransferase: moeA (ECSP_0925).

Pyrimidine degradation, uracil => 3-hydroxypropanoate (module M00939, complete in this genome):
(1) Uracil <=> (Z)-3-Ureidoacrylate peracid. Uracil + Reduced FMN + Oxygen <=> (Z)-3-Ureidoacrylate peracid + FMN (R09936, EC 1.14.99.46). Catalysed by pyrimidine oxygenase: ECSP_1181; flavin reductase: ECSP_1176.
(2) (Z)-3-Ureidoacrylate peracid <=> (Z)-3-Peroxyaminoacrylate. (Z)-3-Ureidoacrylate peracid + H2O <=> (Z)-3-Peroxyaminoacrylate + Carbamate (R09947, EC 3.5.1.110). Catalysed by ureidoacrylate peracid hydrolase: ECSP_1180.
(3) (Z)-3-Peroxyaminoacrylate <=> Aminoacrylate (R09982). Catalysed by aminoacrylate peracid reductase: ECSP_1179.
(4) Aminoacrylate <=> 3-Oxopropanoate. Aminoacrylate + H2O <=> 3-Oxopropanoate + Ammonia (R09983, EC 3.5.1.-). Catalysed by aminoacrylate hydrolase: ECSP_1178.
(5) 3-Oxopropanoate <=> 3-Hydroxypropanoate. 3-Hydroxypropanoate + NADP+ <=> 3-Oxopropanoate + NADPH + H+ (R09289, EC 1.1.1.-). Catalysed by 3-hydroxypropanoate dehydrogenase: ECSP_1177; 3-hydroxy acid dehydrogenase / malonic semialdehyde reductase: ydfG (ECSP_2026).

GDP-D-Rha4N biosynthesis, Fru-6P => GDP-D-Rha4N (module M01006, complete in this genome):
(1) D-Fructose 6-phosphate <=> D-Mannose 6-phosphate. D-Mannose 6-phosphate <=> D-Fructose 6-phosphate (R00772, EC 5.3.1.8). Catalysed by mannose-6-phosphate isomerase: manA (ECSP_2177).
(2) D-Mannose 6-phosphate <=> D-Mannose 1-phosphate (R01818, EC 5.4.2.8). Catalysed by phosphomannomutase: manB (ECSP_2785), cpsG (ECSP_2803).
(3) D-Mannose 1-phosphate <=> GDP-mannose. GTP + D-Mannose 1-phosphate <=> Diphosphate + GDP-mannose (R00885, EC 2.7.7.13). Catalysed by mannose-1-phosphate guanylyltransferase: manC (ECSP_2786), cpsB (ECSP_2804).
(4) GDP-mannose <=> GDP-4-dehydro-6-deoxy-D-mannose. GDP-mannose <=> GDP-4-dehydro-6-deoxy-D-mannose + H2O (R00888, EC 4.2.1.47). Catalysed by GDPmannose 4,6-dehydratase: gmd1 (ECSP_2789), gmd2 (ECSP_2808).
(5) GDP-4-dehydro-6-deoxy-D-mannose <=> GDP-4-amino-4,6-dideoxy-alpha-D-mannose. GDP-4-amino-4,6-dideoxy-alpha-D-mannose + 2-Oxoglutarate <=> GDP-4-dehydro-6-deoxy-D-mannose + L-Glutamate (R10460, EC 2.6.1.102). Catalysed by perosamine synthetase: per (ECSP_2791).

GABA (gamma-Aminobutyrate) shunt (module M00027, complete in this genome):
(1) L-Glutamate <=> 4-Aminobutanoate. L-Glutamate <=> 4-Aminobutanoate + CO2 (R00261, EC 4.1.1.15). Catalysed by glutamate decarboxylase: gadB, gadA.
(2) 4-Aminobutanoate <=> Succinate semialdehyde. 4-Aminobutanoate + 2-Oxoglutarate <=> Succinate semialdehyde + L-Glutamate (R01648, EC 2.6.1.19). Catalysed by 4-aminobutyrate aminotransferase: puuE (ECSP_1827); 4-aminobutyrate aminotransferase / (S)-3-amino-2-methylpropionate transaminase / 5-aminovalerate transaminase: gabT.
(3) Succinate semialdehyde <=> Succinate. Succinate semialdehyde + NAD+ + H2O <=> Succinate + NADH + H+ (R00713, EC 1.2.1.16, 1.2.1.24). Catalysed by succinate-semialdehyde dehydrogenase / glutarate-semialdehyde dehydrogenase: gabD; succinate-semialdehyde dehydrogenase: yneI (ECSP_2010). Alternatively: Succinate semialdehyde + NADP+ + H2O <=> Succinate + NADPH + H+ (R00714, EC 1.2.1.16, 1.2.1.79). Catalysed by succinate-semialdehyde dehydrogenase / glutarate-semialdehyde dehydrogenase: gabD; succinate-semialdehyde dehydrogenase: yneI.

Adenine ribonucleotide biosynthesis, IMP => ADP,ATP (module M00049, complete in this genome):
(1) IMP <=> N6-(1,2-Dicarboxyethyl)-AMP. GTP + IMP + L-Aspartate <=> GDP + Orthophosphate + N6-(1,2-Dicarboxyethyl)-AMP (R01135, EC 6.3.4.4). Catalysed by adenylosuccinate synthase: purA (ECSP_5277).
(2) N6-(1,2-Dicarboxyethyl)-AMP <=> AMP. N6-(1,2-Dicarboxyethyl)-AMP <=> Fumarate + AMP (R01083, EC 4.3.2.2). Catalysed by adenylosuccinate lyase: purB.
(3) AMP <=> ADP. ATP + AMP <=> 2 ADP (R00127, EC 2.7.4.3). Catalysed by adenylate kinase: adk (ECSP_0541).
(4) ADP <=> ATP. ATP + NDP <=> ADP + Nucleoside triphosphate (R00331, EC 2.7.4.6). Catalysed by nucleoside-diphosphate kinase: ndk.

Polyamine biosynthesis, arginine => agmatine => putrescine => spermidine (module M00133, complete in this genome):
(1) L-Arginine <=> Agmatine. L-Arginine <=> Agmatine + CO2 (R00566, EC 4.1.1.19). Catalysed by arginine decarboxylase: adiA (ECSP_5216); arginine decarboxylase: speA (ECSP_3909).
(2) Agmatine <=> Putrescine. Agmatine + H2O <=> Putrescine + Urea (R01157, EC 3.5.3.11). Catalysed by agmatinase: speB (ECSP_3907).
(3) New starting compound: S-Adenosyl-L-methionine <=> S-Adenosylmethioninamine. S-Adenosyl-L-methionine + H+ <=> S-Adenosylmethioninamine + CO2 (R00178, EC 4.1.1.50). Catalysed by S-adenosylmethionine decarboxylase: speD (ECSP_0121).
(4) S-Adenosylmethioninamine + Putrescine <=> Spermidine. S-Adenosylmethioninamine + Putrescine <=> 5'-Methylthioadenosine + Spermidine (R01920, EC 2.5.1.16). Catalysed by spermidine synthase: speE (ECSP_0122).
